1 2 Propanediol Catabolism in an organism or community that the file does not name
Subsystem of P1_A12 (Mvgnu/glyclact), a genome-scale metabolic model of an organism or community that the file does not name. It holds 3 reactions and 9 genes.
The model file names no subsystems; reactions are grouped by the subsystem or pathway that their identifiers have in BiGG, VMH, KEGG or MetaCyc, so a group may be only a fragment of its pathway.

- (R)-Propane-1,2-diol => H2O + Propanal in the cytosol. R Propane 1 2 diol dehydratase, encoded by NNCKHBMJ_03023 and NNCKHBMJ_03024 and NNCKHBMJ_03025 and NNCKHBMJ_03026 and NNCKHBMJ_03027.
- H+ + Nicotinamide adenine dinucleotide - reduced + Propanal <=> Nicotinamide adenine dinucleotide + 1-Propanol in the cytosol. Alcohol dehydrogenase Propanal (EC 1.1.1.1, 1.1.1.2, 1.1.1.202, 1.1.1.21, 1.1.1.51), encoded by NNCKHBMJ_03035 or NNCKHBMJ_04219 or NNCKHBMJ_04763.
- Coenzyme A + Nicotinamide adenine dinucleotide + Propanal => H+ + Nicotinamide adenine dinucleotide - reduced + Propanoyl-CoA in the cytosol. Methylmalonate-semialdehyde dehydrogenase (propanol) (EC 1.2.1.87), encoded by NNCKHBMJ_03034.

Genes: NNCKHBMJ_03023, NNCKHBMJ_03024, NNCKHBMJ_03025, NNCKHBMJ_03026, NNCKHBMJ_03027, NNCKHBMJ_03035, NNCKHBMJ_04219, NNCKHBMJ_04763, NNCKHBMJ_03034